# O-Antigen nucleotide sugar biosynthesis - Citrobacter sp. XT1-2-2
KEGG pathway cix00541
Organism: Citrobacter sp. XT1-2-2 (Prokaryotes > Bacteria > Enterobacteria > Citrobacter)
Genes are placed on KEGG's reference pathway by orthology. The organism may not use every step.
Only part of this genome's gene assignments is listed here.
Class: Metabolism > Glycan biosynthesis and metabolism

[Und-P-alpha-L-Ara4N biosynthesis, UDP-Glc => UDP-L-Ara4FN => Und-P-alpha-L-Ara4N (module M00761, complete in this genome)]
Step 1: UDP-glucose => UDP-glucuronate. UDP-glucose + H2O + 2 NAD+ <=> UDP-glucuronate + 2 NADH + 2 H+ (R00286, EC 1.1.1.22). Catalysed by UDPglucose 6-dehydrogenase: ugd (M4I31_08935).
Step 2: UDP-glucuronate => UDP-L-Ara4O. UDP-glucuronate + NAD+ <=> UDP-L-Ara4O + CO2 + NADH + H+ (R07658, EC 1.1.1.305). Catalysed by UDP-4-amino-4-deoxy-L-arabinose formyltransferase / UDP-glucuronic acid dehydrogenase (UDP-4-keto-hexauronic acid decarboxylating): arnA (M4I31_07730).
Step 3: UDP-L-Ara4O => UDP-L-Ara4N. UDP-L-Ara4O + L-Glutamate <=> UDP-L-Ara4N + 2-Oxoglutarate (R07659, EC 2.6.1.87). Catalysed by UDP-4-amino-4-deoxy-L-arabinose-oxoglutarate aminotransferase: arnB (M4I31_07740).
Step 4: UDP-L-Ara4N => UDP-L-Ara4FN. 10-Formyltetrahydrofolate + UDP-L-Ara4N <=> Tetrahydrofolate + UDP-L-Ara4FN (R07660, EC 2.1.2.13). Catalysed by UDP-4-amino-4-deoxy-L-arabinose formyltransferase / UDP-glucuronic acid dehydrogenase (UDP-4-keto-hexauronic acid decarboxylating): arnA.
Step 5: UDP-L-Ara4FN => Undecaprenyl phosphate alpha-L-Ara4FN. UDP-L-Ara4FN + di-trans,poly-cis-Undecaprenyl phosphate <=> Undecaprenyl phosphate alpha-L-Ara4FN + UDP (R07661, EC 2.4.2.53). Catalysed by undecaprenyl-phosphate 4-deoxy-4-formamido-L-arabinose transferase: arnC (M4I31_07735).
Step 6: Undecaprenyl phosphate alpha-L-Ara4FN => Undecaprenyl phosphate alpha-L-Ara4N. Undecaprenyl phosphate alpha-L-Ara4FN + H2O <=> Undecaprenyl phosphate alpha-L-Ara4N + Formate (R07662, EC 3.5.1.-). Catalysed by undecaprenyl phosphate-alpha-L-ara4FN deformylase: arnD (M4I31_07725).

[ADP-LDmanHep biosynthesis, sedoheptulose-7P => ADP-LDmanHep (module M00064, complete in this genome)]
Step 1: Sedoheptulose 7-phosphate <=> D-glycero-beta-D-manno-Heptose 7-phosphate (R05645, EC 5.3.1.28). Catalysed by D-sedoheptulose 7-phosphate isomerase: lpcA (M4I31_19000).
Step 2: D-glycero-beta-D-manno-Heptose 7-phosphate => D-glycero-beta-D-manno-Heptose 1,7-bisphosphate. ATP + D-glycero-beta-D-manno-Heptose 7-phosphate <=> ADP + D-glycero-beta-D-manno-Heptose 1,7-bisphosphate (R05646, EC 2.7.1.167). Catalysed by D-beta-D-heptose 7-phosphate kinase / D-beta-D-heptose 1-phosphate adenosyltransferase: hldE (M4I31_03520).
Step 3: D-glycero-beta-D-manno-Heptose 1,7-bisphosphate => D-glycero-beta-D-manno-Heptose 1-phosphate. D-glycero-beta-D-manno-Heptose 1,7-bisphosphate + H2O <=> D-glycero-beta-D-manno-Heptose 1-phosphate + Orthophosphate (R05647, EC 3.1.3.82). Catalysed by D-glycero-D-manno-heptose 1,7-bisphosphate phosphatase: gmhB (M4I31_19155).
Step 4: D-glycero-beta-D-manno-Heptose 1-phosphate => ADP-D-glycero-beta-D-manno-heptose. ATP + D-glycero-beta-D-manno-Heptose 1-phosphate <=> Diphosphate + ADP-D-glycero-beta-D-manno-heptose (R05644, EC 2.7.7.70). Catalysed by D-beta-D-heptose 7-phosphate kinase / D-beta-D-heptose 1-phosphate adenosyltransferase: hldE.
Step 5: ADP-D-glycero-beta-D-manno-heptose <=> ADP-L-glycero-beta-D-manno-heptose (R05176, EC 5.1.3.20). Catalysed by ADP-L-glycero-D-manno-heptose 6-epimerase: rfaD (M4I31_00625).

[CDP-Abe biosynthesis, Glc-1P => CDP-Abe (module M01030, complete in this genome)]
Step 1: D-Glucose 1-phosphate <=> CDP-glucose. CTP + D-Glucose 1-phosphate <=> Diphosphate + CDP-glucose (R00956, EC 2.7.7.33). Catalysed by glucose-1-phosphate cytidylyltransferase: rfbF (M4I31_08860).
Step 2: CDP-glucose => CDP-4-dehydro-6-deoxy-D-glucose. CDP-glucose <=> CDP-4-dehydro-6-deoxy-D-glucose + H2O (R02426, EC 4.2.1.45). Catalysed by CDP-glucose 4,6-dehydratase: rfbG (M4I31_08865).
Step 3: CDP-4-dehydro-6-deoxy-D-glucose => CDP-4-dehydro-3,6-dideoxy-D-glucose. CDP-4-dehydro-3,6-dideoxy-D-glucose + NAD+ + H2O <=> CDP-4-dehydro-6-deoxy-D-glucose + NADH + H+ (R03391, EC 1.17.1.1). Catalysed by CDP-4-dehydro-6-deoxyglucose reductase, E3: M4I31_08855; CDP-4-dehydro-6-deoxyglucose reductase, E1: rfbH (M4I31_08870). Alternatively: CDP-4-dehydro-3,6-dideoxy-D-glucose + NADP+ + H2O <=> CDP-4-dehydro-6-deoxy-D-glucose + NADPH + H+ (R03392, EC 1.17.1.1). Catalysed by CDP-4-dehydro-6-deoxyglucose reductase, E3: M4I31_08855; CDP-4-dehydro-6-deoxyglucose reductase, E1: rfbH.
Step 4: CDP-4-dehydro-3,6-dideoxy-D-glucose => CDP-abequose. CDP-4-dehydro-3,6-dideoxy-D-glucose + NADPH + H+ <=> CDP-abequose + NADP+ (R08711, EC 1.1.1.341). Catalysed by CDP-abequose synthase: rfbJ (M4I31_08875).

[CMP-KDO biosynthesis, ribulose-5P => CMP-KDO (module M00063, complete in this genome)]
Step 1: D-Ribulose 5-phosphate <=> D-Arabinose 5-phosphate. D-Arabinose 5-phosphate <=> D-Ribulose 5-phosphate (R01530, EC 5.3.1.13). Catalysed by arabinose-5-phosphate isomerase: kdsD (M4I31_02670).
Step 2: D-Arabinose 5-phosphate => 3-Deoxy-D-manno-octulosonate 8-phosphate. 3-Deoxy-D-manno-octulosonate 8-phosphate + Orthophosphate <=> Phosphoenolpyruvate + D-Arabinose 5-phosphate + H2O (R03254, EC 2.5.1.55). Catalysed by 2-dehydro-3-deoxyphosphooctonate aldolase (KDO 8-P synthase): kdsA (M4I31_10415).
Step 3: 3-Deoxy-D-manno-octulosonate 8-phosphate => 3-Deoxy-D-manno-octulosonate. 3-Deoxy-D-manno-octulosonate 8-phosphate + H2O <=> 3-Deoxy-D-manno-octulosonate + Orthophosphate (R03350, EC 3.1.3.45). Catalysed by 3-deoxy-D-manno-octulosonate 8-phosphate phosphatase (KDO 8-P phosphatase): kdsC (M4I31_02665).
Step 4: 3-Deoxy-D-manno-octulosonate => CMP-3-deoxy-D-manno-octulosonate. CTP + 3-Deoxy-D-manno-octulosonate <=> Diphosphate + CMP-3-deoxy-D-manno-octulosonate (R03351, EC 2.7.7.38). Catalysed by 3-deoxy-manno-octulosonate cytidylyltransferase (CMP-KDO synthetase): kdsB (M4I31_15080).

[dTDP-L-Rha biosynthesis, Glc-1P => dTDP-L-Rha (module M00793, complete in this genome)]
Step 1: D-Glucose 1-phosphate => dTDP-glucose. dTTP + D-Glucose 1-phosphate <=> Diphosphate + dTDP-glucose (R02328, EC 2.7.7.24). Catalysed by glucose-1-phosphate thymidylyltransferase: rfbA (M4I31_08845).
Step 2: dTDP-glucose => dTDP-4-oxo-6-deoxy-D-glucose. dTDP-glucose <=> dTDP-4-oxo-6-deoxy-D-glucose + H2O (R06513, EC 4.2.1.46). Catalysed by dTDP-glucose 4,6-dehydratase: rfbB (M4I31_08835).
Step 3: dTDP-4-oxo-6-deoxy-D-glucose <=> dTDP-4-dehydro-beta-L-rhamnose (R06514, EC 5.1.3.13). Catalysed by dTDP-4-dehydrorhamnose 3,5-epimerase: rfbC (M4I31_08850).
Step 4: dTDP-4-dehydro-beta-L-rhamnose => dTDP-L-rhamnose. dTDP-L-rhamnose + NADP+ <=> dTDP-4-dehydro-beta-L-rhamnose + NADPH + H+ (R02777, EC 1.1.1.133). Catalysed by dTDP-4-dehydrorhamnose reductase: rfbD (M4I31_08840).

[dTDP-D-Fuc4NAc biosynthesis, Glc-1P => dTDP-D-Fuc4NAc (module M01025, complete in this genome)]
Step 1: D-Glucose 1-phosphate => dTDP-glucose. Reaction R02328 (rfbA), as in step 1 of module M00793.
Step 2: dTDP-glucose => dTDP-4-oxo-6-deoxy-D-glucose. Reaction R06513 (rfbB), as in step 2 of module M00793.
Step 3: dTDP-4-oxo-6-deoxy-D-glucose => dTDP-4-amino-4,6-dideoxy-D-galactose. dTDP-4-amino-4,6-dideoxy-D-galactose + 2-Oxoglutarate <=> dTDP-4-oxo-6-deoxy-D-glucose + L-Glutamate (R04438, EC 2.6.1.59). Catalysed by dTDP-4-amino-4,6-dideoxygalactose transaminase: rffA (M4I31_23625).
Step 4: dTDP-4-amino-4,6-dideoxy-D-galactose => dTDP-4-acetamido-4,6-dideoxy-alpha-D-galactose. Acetyl-CoA + dTDP-4-amino-4,6-dideoxy-D-galactose <=> CoA + dTDP-4-acetamido-4,6-dideoxy-alpha-D-galactose (R10142, EC 2.3.1.210). Catalysed by dTDP-4-amino-4,6-dideoxy-D-galactose acyltransferase: rffC (M4I31_23630).

[GDP-L-Fuc biosynthesis, GDP-Man => GDP-L-Fuc (module M01016, complete in this genome)]
Step 1: GDP-mannose => GDP-4-dehydro-6-deoxy-D-mannose. GDP-mannose <=> GDP-4-dehydro-6-deoxy-D-mannose + H2O (R00888, EC 4.2.1.47). Catalysed by GDPmannose 4,6-dehydratase: gmd (M4I31_08775).
Step 2: GDP-4-dehydro-6-deoxy-D-mannose => GDP-L-fucose. GDP-L-fucose + NADP+ <=> GDP-4-dehydro-6-deoxy-D-mannose + NADPH + H+ (R05692, EC 1.1.1.271). Catalysed by GDP-L-fucose synthase: M4I31_08780.

[UDP-ManNAcA biosynthesis, UDP-GlcNAc => UDP-ManNAcA (module M01014, complete in this genome)]
Step 1: UDP-N-acetyl-alpha-D-glucosamine <=> UDP-N-acetyl-D-mannosamine (R00420, EC 5.1.3.14). Catalysed by UDP-N-acetylglucosamine 2-epimerase (non-hydrolysing): wecB (M4I31_23640).
Step 2: UDP-N-acetyl-D-mannosamine => UDP-N-acetyl-D-mannosaminouronate. UDP-N-acetyl-D-mannosamine + 2 NAD+ + H2O <=> UDP-N-acetyl-D-mannosaminouronate + 2 NADH + 2 H+ (R03317, EC 1.1.1.336). Catalysed by UDP-N-acetyl-D-mannosaminuronic acid dehydrogenase: wecC (M4I31_23635).

[GDP-DDmanHep biosynthesis, sedoheptulose-7P => GDP-DDmanHep (module M01028, partly present)]
Step 1: Sedoheptulose 7-phosphate <=> D-glycero-alpha-D-manno-Heptose 7-phosphate (R09769, EC 5.3.1.28). Catalysed by D-sedoheptulose 7-phosphate isomerase: lpcA.
Step 2: D-glycero-alpha-D-manno-Heptose 7-phosphate => D-glycero-alpha-D-manno-Heptose 1,7-bisphosphate. Reaction R09770.
Step 3: D-glycero-alpha-D-manno-Heptose 1,7-bisphosphate => D-glycero-alpha-D-manno-Heptose 1-phosphate. D-glycero-alpha-D-manno-Heptose 1,7-bisphosphate + H2O <=> D-glycero-alpha-D-manno-Heptose 1-phosphate + Orthophosphate (R09771, EC 3.1.3.83). Catalysed by D-glycero-D-manno-heptose 1,7-bisphosphate phosphatase: gmhB.
Step 4: D-glycero-alpha-D-manno-Heptose 1-phosphate => GDP-D-glycero-alpha-D-manno-heptose. Reaction R09772.

[Further reactions]
- N-Acetyl-D-mannosamine => N-Acetyl-D-mannosamine 6-phosphate. ATP + N-Acetyl-D-mannosamine <=> ADP + N-Acetyl-D-mannosamine 6-phosphate (R02705, EC 2.7.1.60). Catalysed by N-acylmannosamine kinase: nanK (M4I31_02570).
- D-Mannose 1-phosphate <=> GDP-mannose. GTP + D-Mannose 1-phosphate <=> Diphosphate + GDP-mannose (R00885, EC 2.7.7.13). Catalysed by mannose-1-phosphate guanylyltransferase: cpsB (M4I31_08795), M4I31_08915.
- N-Acetylneuraminate => N-Acetyl-D-mannosamine. N-Acetylneuraminate <=> N-Acetyl-D-mannosamine + Pyruvate (R01811, EC 4.1.3.3). Catalysed by N-acetylneuraminate lyase: nanA (M4I31_02560).
- D-Glucose 1-phosphate <=> UDP-glucose. UTP + D-Glucose 1-phosphate <=> Diphosphate + UDP-glucose (R00289, EC 2.7.7.9). Catalysed by UTP--glucose-1-phosphate uridylyltransferase: galF (M4I31_08830), galU (M4I31_10540).
- N-Acetyl-alpha-D-glucosamine 1-phosphate => UDP-N-acetyl-alpha-D-glucosamine. UTP + N-Acetyl-alpha-D-glucosamine 1-phosphate <=> Diphosphate + UDP-N-acetyl-alpha-D-glucosamine (R00416, EC 2.7.7.23). Catalysed by bifunctional UDP-N-acetylglucosamine pyrophosphorylase / glucosamine-1-phosphate N-acetyltransferase: glmU (M4I31_23925).

[Modules complete in this genome]
- CMP-KDO biosynthesis, ribulose-5P => CMP-KDO (M00063)
- ADP-LDmanHep biosynthesis, sedoheptulose-7P => ADP-LDmanHep (M00064)
- Und-P-alpha-L-Ara4N biosynthesis, UDP-Glc => UDP-L-Ara4FN => Und-P-alpha-L-Ara4N (M00761)
- dTDP-L-Rha biosynthesis, Glc-1P => dTDP-L-Rha (M00793)
- GDP-L-Fuc biosynthesis, GDP-Man => GDP-L-Fuc (M01016)
- CDP-Abe biosynthesis, Glc-1P => CDP-Abe (M01030)
- UDP-ManNAcA biosynthesis, UDP-GlcNAc => UDP-ManNAcA (M01014)
- dTDP-D-Fuc4NAc biosynthesis, Glc-1P => dTDP-D-Fuc4NAc (M01025)
